29380.14 (emmamglass/ProbioticsAndWomensHealth): Lysine degradation
Organism: Staphylococcus caprae
4 reactions and 3 genes.
The model file names no subsystems; reactions are grouped by the subsystem or pathway that their identifiers have in BiGG, VMH, KEGG or MetaCyc, so a group may be only a fragment of its pathway.
The model names genes by KEGG entries, such as scar:DWB96_05640. These are probably homologs, not this organism's own genes.

- D-Lysine + 2-Oxo acid <=> 2-Oxo-6-aminocaproate + D-Amino acid in the cytosol. D-Lysine:2-oxocarboxylate aminotransferase (EC 2.6.1.21), encoded by scar:DWB96_05640.
- 5-Oxopentanoate + H2O + NAD <=> Glutarate + NADH + 2 H+ in the cytosol. glutarate-semialdehyde:NAD+ oxidoreductase (EC 1.2.1.20), encoded by scar:DWB96_00690.
- 2,5-Diaminohexanoate + H2O + NAD <=> 2-Amino-5-oxohexanoate + NADH + NH3 + H+ in the cytosol. 2,5-Diaminohexanoate:NAD+ oxidoreductase (deaminating) (EC 1.4.1.12), encoded by mdu:MDUV_00200.
- H2O + NADP + 2,5-Diaminohexanoate <=> NADPH + NH3 + H+ + 2-Amino-5-oxohexanoate in the cytosol. 2,5-Diaminohexanoate:NADP+ oxidoreductase (deaminating) (EC 1.4.1.12), encoded by mdu:MDUV_00200.

Genes: scar:DWB96_05640, scar:DWB96_00690, mdu:MDUV_00200